One subsystem of KBase model GCF_000953735.1, a genome-scale metabolic model of Moritella viscosa: 3 reactions and 3 genes.
The model file names no subsystems; reactions are grouped by the subsystem or pathway that their identifiers have in BiGG, VMH, KEGG or MetaCyc, so a group may be only a fragment of its pathway.

reaction | equation | compartment | EC | gene rule | PMID
Lactose galactohydrolase | H2O + LACT ⇌ D-Glucose + Galactose | cytosol | 3.2.1.108, 3.2.1.23 | MVIS_RS21120 | -
Amylomaltase (maltohexaose) | Maltose + Maltohexaose ⇌ D-Glucose + Maltoheptaose | cytosol | 2.4.1.25 | MVIS_RS16355 | -
Acetyl-CoA:maltose O-acetyltransferase | Acetyl-CoA + Maltose → CoA + Acetyl-maltose | cytosol | 2.3.1.79 | MVIS_RS02885 | -

Subsystem: Alternate Carbon Metabolism